One subsystem of 326522.8 (emmamglass/ProbioticsAndWomensHealth), a genome-scale metabolic model of Neisseria animaloris: 19 reactions and 22 genes.
The model file names no subsystems; reactions are grouped by the subsystem or pathway that their identifiers have in BiGG, VMH, KEGG or MetaCyc, so a group may be only a fragment of its pathway.
Identifiers like bbay:A4V04_08065 are KEGG genes, often of other species, which seem to stand in for this genome's matching genes.

1. L-Arogenate hydro-lyase (decarboxylating), EC 4.2.1.51, 4.2.1.91
   Pretyrosine + H+ → L-Phenylalanine + H2O + CO2  (cytosol)
   Genes: bbay:A4V04_08065 or ror:RORB6_24320 or nzo:SAMEA4504057_1050

2. Shikimate 5-Dehydrogenase, EC 1.1.1.25, 1.1.1.282
   Shikimate + NADP ⇌ 3-Dehydroshikimate + NADPH + H+  (cytosol)
   Genes: ptp:RCA23_c30470 or nzo:SAMEA4504057_0579

3. 3-DEHYDROQUINATE-DEHYDRATASE-RXN, EC 4.2.1.10
   5-Dehydroquinate ⇌ H2O + 3-Dehydroshikimate  (cytosol)
   Genes: nzo:SAMEA4504057_1879

4. L-arogenate:2-oxoglutarate aminotransferase, EC 2.6.1.57, 2.6.1.78
   Oxaloacetate + Pretyrosine ⇌ L-Aspartate + Prephenate  (cytosol)
   Genes: nzo:SAMEA4504057_1646

5. Prephenate Dehydratase, EC 4.2.1.51, 4.2.1.91
   Prephenate + H+ → Phenylpyruvate + H2O + CO2  (cytosol)
   Genes: bbay:A4V04_08065 or ror:RORB6_24320 or nzo:SAMEA4504057_1050

6. Prephenate Dehydrogenase, EC 1.3.1.12
   NAD + Prephenate → NADH + CO2 + p-hydroxyphenylpyruvate  (cytosol)
   Genes: nzo:SAMEA4504057_1079

7. Dahpsyn-Rxn.N, EC 2.5.1.54, 4.1.2.15
   H2O + Phosphoenolpyruvate + D-Erythrose4-phosphate → DAHP + Phosphate  (cytosol)
   Genes: nzo:SAMEA4504057_0005 or nbl:GJV52_01865

8. 3-Dehydroquinate-Synthase-Rxn.D, EC 4.2.3.4
   DAHP → Phosphate + 5-Dehydroquinate  (cytosol)
   Genes: nbl:GJV52_08150

9. ATP:shikimate 3-phosphotransferase, EC 2.7.1.71
   ATP + Shikimate ⇌ ADP + H+ + 3-phosphoshikimate  (cytosol)
   Genes: nzl:D0T92_02600

10. 3-Phosphoshikimate 1-Carboxyvinyltransferase, EC 2.5.1.19
   3-phosphoshikimate + Phosphoenolpyruvate → 5-O--1-Carboxyvinyl-3-phosphoshikimate + Phosphate  (cytosol)
   Genes: nzo:SAMEA4504057_1860

11. Chorismate Synthase, EC 4.2.3.5
   5-O--1-Carboxyvinyl-3-phosphoshikimate → Phosphate + Chorismate  (cytosol)
   Genes: nzo:SAMEA4504057_0958

12. ANS, EC 4.1.3.27
   Chorismate + L-Glutamine → Pyruvate + L-Glutamate + H+ + Anthranilate  (cytosol)
   Genes: nzl:D0T92_09670 or nwe:SAMEA3174300_0939

13. ANPRT, EC 2.4.2.18
   Anthranilate + PRPP → N-5-phosphoribosyl-anthranilate + PPi + H+  (cytosol)
   Genes: nwe:SAMEA3174300_0972 or daa:AKL17_1428

14. Pra Isomerase, EC 5.3.1.24
   N-5-phosphoribosyl-anthranilate ⇌ 1-(2-carboxyphenylamino)-1-deoxyribulose 5-phosphate  (cytosol)
   Genes: nci:NCTC10296_01177

15. 1-(2-Carboxyphenylamino)-1-deoxy-D-ribulose-5-phosphate, EC 4.1.1.48
   H+ + 1-(2-carboxyphenylamino)-1-deoxyribulose 5-phosphate → H2O + CO2 + Indoleglycerol phosphate  (cytosol)
   Genes: nzo:SAMEA4504057_1638

16. (1S,2R)-1-C-(Indol-3-Yl)Glycerol 3-Phosphate D-Glyceraldehyde-3-Phosphate-Lyase, EC 4.1.2.8, 4.2.1.20
   Indoleglycerol phosphate ⇌ indol + Glyceraldehyde3-phosphate  (cytosol)
   Genes: nsi:A6J88_07065 or nzo:SAMEA4504057_2014

17. L-Serine hydro-lyase (adding indoleglycerol-phosphate), EC 4.2.1.122, 4.2.1.20
   L-Serine + indol → L-Tryptophan + H2O  (cytosol)
   Genes: nsi:A6J88_07065 or nzo:SAMEA4504057_2014

18. Chorismate Pyruvate-Lyase (Amino-Accepting; Anthranilate-Forming), EC 4.1.3.27
   NH3 + Chorismate → H2O + Pyruvate + H+ + Anthranilate  (cytosol)
   Genes: nzl:D0T92_09670 or nwe:SAMEA3174300_0939

19. Chorismate Mutase, EC 5.4.99.5
   Chorismate → Prephenate  (cytosol)
   Genes: nzo:SAMEA4504057_1050

Genes: bbay:A4V04_08065, ror:RORB6_24320, nzo:SAMEA4504057_1050, ptp:RCA23_c30470, nzo:SAMEA4504057_0579, nwe:SAMEA3174300_0972, daa:AKL17_1428, nzo:SAMEA4504057_1646, nzo:SAMEA4504057_0005, nbl:GJV52_01865, nzo:SAMEA4504057_1079, nci:NCTC10296_01177, nzo:SAMEA4504057_1879, nsi:A6J88_07065, nzo:SAMEA4504057_2014, nzl:D0T92_09670, nwe:SAMEA3174300_0939, nzo:SAMEA4504057_1860, nzo:SAMEA4504057_1638, nzl:D0T92_02600, nbl:GJV52_08150, nzo:SAMEA4504057_0958

Subsystem: Phenylalanine, tyrosine and tryptophan biosynthesis